Sulfur metabolism in Methylomonas methanica MC09
Subsystem of KBase model GCF_000214665.1, a genome-scale metabolic model of Methylomonas methanica MC09. It holds 3 reactions and 3 genes.
The model file names no subsystems; reactions are grouped by the subsystem or pathway that their identifiers have in BiGG, VMH, KEGG or MetaCyc, so a group may be only a fragment of its pathway.

1. AMP,sulfite:thioredoxin-disulfide oxidoreductase(adenosine-5'-phosphosulfate-forming), EC 1.8.4.10
   APS + trdrd → AMP + H+ + Sulfite + trdox  (cytosol)
   Genes: METME_RS16010

2. hydrogen-sulfide:NADP+ oxidoreductase, EC 1.8.1.2, 1.8.2.2
   3 H2O + 3 NADP + H2S ⇌ 3 NADPH + 3 H+ + Sulfite  (cytosol)
   Genes: METME_RS08185 and METME_RS01340

3. adenosine 3',5'-bisphosphate,sulfite:oxidized-thioredoxin oxidoreductase (3'-phosphoadenosine-5'-phosphosulfate -forming), EC 1.8.4.8
   3-phosphoadenylylsulfate + trdrd → Adenosine 3-5-bisphosphate + H+ + Sulfite + trdox  (cytosol)
   Genes: METME_RS16010

Genes: METME_RS16010, METME_RS08185, METME_RS01340